Pentose and glucuronate interconversions - Helicobacter pylori 2018
KEGG pathway hpw00040
Organism: Helicobacter pylori 2018 (Prokaryotes > Bacteria > Campylobacterota > Helicobacter)
Derived from the reference map by orthology, which does not show that the pathway is active here.
Class: Metabolism > Carbohydrate metabolism

[Reactions]
  D-Glucose 1-phosphate => UDP-glucose. UTP + D-Glucose 1-phosphate <=> Diphosphate + UDP-glucose (R00289, EC 2.7.7.9). Catalysed by UTP--glucose-1-phosphate uridylyltransferase: galU (hp2018_0637).
  D-Ribulose 5-phosphate <=> D-Xylulose 5-phosphate (R01529, EC 5.1.3.1). Catalysed by ribulose-phosphate 3-epimerase: rpe (hp2018_1487).
  D-Ribulose 1-phosphate <=> Glycerone phosphate + Glycolaldehyde (R12696, EC 4.1.2.17). Catalysed by L-fuculose-phosphate aldolase: hp2018_01221.

[Compounds on the reference map, across all species]
Pyruvate; 2-Oxoglutarate; UDP-glucose; D-Glucose 1-phosphate; Glycerone phosphate; Glycerol; UDP-glucuronate; D-Xylose; D-Glucuronate; D-Ribulose 5-phosphate; 2-Dehydro-3-deoxy-D-gluconate; D-Arabinose; D-Xylulose 5-phosphate; L-Arabinose; Glycolaldehyde; D-Ribulose; D-Xylulose; L-Xylulose; D-Galacturonate; Xylitol; 2,5-Dioxopentanoate; Pectate; Ribitol; D-Lyxose; D-Xylonate; L-Ribulose; D-Mannonate; L-Arabitol; D-Tagaturonate; 3-Dehydro-L-gulonate; Pectin; CDP-ribitol; L-Gulonate; D-Altronate; D-Fructuronate; D-Ribitol 5-phosphate; L-Ribulose 5-phosphate; L-Lyxose; D-Arabitol; D-Xylonolactone; Digalacturonate; L-Glyceraldehyde; D-Xylono-1,4-lactone; beta-D-Glucuronoside; L-Xylulose 5-phosphate; 2-Dehydro-3-deoxy-D-xylonate; 5-Dehydro-4-deoxy-D-glucuronate; (4S)-4,6-Dihydroxy-2,5-dioxohexanoate; (4R,5S)-4,5,6-Trihydroxy-2,3-dioxohexanoate; D-Glucuronate 1-phosphate; L-Xylonate; L-Lyxonate; 4-(4-Deoxy-alpha-D-gluc-4-enuronosyl)-D-galacturonate; L-Xylulose 1-phosphate; 3-Dehydro-L-gulonate 6-phosphate; L-Galactonate; 2-Dehydro-3-deoxy-L-galactonate; D-Ribulose 1-phosphate; 4-Deoxy-L-threo-hex-4-enopyranuronate

[Related pathways]
  Glycolysis / Gluconeogenesis; Citrate cycle (TCA cycle); Pentose phosphate pathway; Galactose metabolism; Starch and sucrose metabolism; Amino sugar and nucleotide sugar metabolism; Glycerolipid metabolism; Riboflavin metabolism
